# Arginine and proline metabolism - Burkholderia humptydooensis 2002721687
KEGG pathway bul00330
Organism: Burkholderia humptydooensis 2002721687 (Prokaryotes > Bacteria > Betaproteobacteria > Burkholderia)
The steps and any description are KEGG's general ones. This genome's genes are matched to them by orthology.
Class: Metabolism > Amino acid metabolism

Arginine succinyltransferase pathway, arginine => glutamate (module M00879, complete in this genome):
(1) L-Arginine => N2-Succinyl-L-arginine. Succinyl-CoA + L-Arginine <=> CoA + N2-Succinyl-L-arginine (R00832, EC 2.3.1.109). Catalysed by arginine N-succinyltransferase: aruF (BW21_1394), astA (BW21_1395).
(2) N2-Succinyl-L-arginine => N2-Succinyl-L-ornithine. N2-Succinyl-L-arginine + 2 H2O <=> N2-Succinyl-L-ornithine + CO2 + 2 Ammonia (R04189, EC 3.5.3.23). Catalysed by succinylarginine dihydrolase: astB (BW21_1397).
(3) N2-Succinyl-L-ornithine => N-Succinyl-L-glutamate 5-semialdehyde. N2-Succinyl-L-ornithine + 2-Oxoglutarate <=> N-Succinyl-L-glutamate 5-semialdehyde + L-Glutamate (R04217, EC 2.6.1.81). Catalysed by succinylornithine aminotransferase: astC (BW21_1393).
(4) N-Succinyl-L-glutamate 5-semialdehyde => N-Succinyl-L-glutamate. N-Succinyl-L-glutamate 5-semialdehyde + NAD+ + H2O <=> N-Succinyl-L-glutamate + NADH + H+ (R05049, EC 1.2.1.71). Catalysed by succinylglutamic semialdehyde dehydrogenase: astD (BW21_1396).
(5) N-Succinyl-L-glutamate => L-Glutamate. N-Succinyl-L-glutamate + H2O <=> L-Glutamate + Succinate (R00411, EC 3.5.1.96). Catalysed by succinylglutamate desuccinylase: astE (BW21_1398).

Proline biosynthesis, glutamate => proline (module M00015, complete in this genome):
(1) L-Glutamate => L-Glutamyl 5-phosphate. ATP + L-Glutamate <=> ADP + L-Glutamyl 5-phosphate (R00239, EC 2.7.2.11). Catalysed by glutamate 5-kinase: proB (BW21_702).
(2) L-Glutamyl 5-phosphate => L-Glutamate 5-semialdehyde. L-Glutamate 5-semialdehyde + Orthophosphate + NADP+ <=> L-Glutamyl 5-phosphate + NADPH + H+ (R03313, EC 1.2.1.41). Catalysed by glutamate-5-semialdehyde dehydrogenase: proA (BW21_769).
(3) L-Glutamate 5-semialdehyde <=> (S)-1-Pyrroline-5-carboxylate. L-Glutamate 5-semialdehyde <=> (S)-1-Pyrroline-5-carboxylate + H2O (R03314). Non-enzymatic.
(4) (S)-1-Pyrroline-5-carboxylate <=> L-Proline. L-Proline + NADP+ <=> (S)-1-Pyrroline-5-carboxylate + NADPH + H+ (R01251, EC 1.5.1.2). Catalysed by pyrroline-5-carboxylate reductase: proC (BW21_856).

Proline degradation, proline => glutamate (module M00970, complete in this genome):
(1) L-Proline => (S)-1-Pyrroline-5-carboxylate. L-Proline + Quinone <=> (S)-1-Pyrroline-5-carboxylate + Hydroquinone (R01253, EC 1.5.5.2). Catalysed by proline dehydrogenase: BW21_2637; RHH-type transcriptional regulator, proline utilization regulon repressor / proline dehydrogenase / delta 1-pyrroline-5-carboxylate dehydrogenase: BW21_245.
(2) (S)-1-Pyrroline-5-carboxylate <=> L-Glutamate 5-semialdehyde. L-Glutamate 5-semialdehyde <=> (S)-1-Pyrroline-5-carboxylate + H2O (R03314). Non-enzymatic.
(3) L-Glutamate 5-semialdehyde => L-Glutamate. L-Glutamate 5-semialdehyde + NADP+ + H2O <=> L-Glutamate + NADPH + H+ (R13148, EC 1.2.1.88). Catalysed by RHH-type transcriptional regulator, proline utilization regulon repressor / proline dehydrogenase / delta 1-pyrroline-5-carboxylate dehydrogenase: BW21_245.

Polyamine biosynthesis, arginine => agmatine => putrescine => spermidine (module M00133, partly present):
(1) L-Arginine => Agmatine. L-Arginine <=> Agmatine + CO2 (R00566, EC 4.1.1.19). Catalysed by arginine decarboxylase: BW21_2962.
(2) Agmatine => Putrescine. Agmatine + H2O <=> Putrescine + Urea (R01157, EC 3.5.3.11). Catalysed by agmatinase: speB (BW21_3849).
(3) New starting compound: S-Adenosyl-L-methionine => S-Adenosylmethioninamine. Reaction R00178. No gene is listed for this step.
(4) S-Adenosylmethioninamine + Putrescine => Spermidine. S-Adenosylmethioninamine + Putrescine <=> 5'-Methylthioadenosine + Spermidine (R01920, EC 2.5.1.16). Catalysed by spermidine synthase: BW21_5662, BW21_750.

GABA biosynthesis, prokaryotes, putrescine => GABA (module M00136, partly present):
(1) Putrescine => gamma-L-Glutamylputrescine. Reaction R07414. No gene is listed for this step.
(2) gamma-L-Glutamylputrescine => gamma-Glutamyl-gamma-aminobutyraldehyde. gamma-L-Glutamylputrescine + H2O + Oxygen <=> gamma-Glutamyl-gamma-aminobutyraldehyde + Ammonia + Hydrogen peroxide (R07415, EC 1.4.3.-). Catalysed by gamma-glutamylputrescine oxidase: BW21_3861, BW21_4857, BW21_5955.
(3) gamma-Glutamyl-gamma-aminobutyraldehyde => 4-(L-gamma-Glutamylamino)butanoate. gamma-Glutamyl-gamma-aminobutyraldehyde + NAD+ + H2O <=> 4-(L-gamma-Glutamylamino)butanoate + NADH + H+ (R07417, EC 1.2.1.99). Catalysed by 4-(gamma-glutamylamino)butanal dehydrogenase: BW21_2646, BW21_3850. Alternatively: gamma-Glutamyl-gamma-aminobutyraldehyde + NADP+ + H2O <=> 4-(L-gamma-Glutamylamino)butanoate + NADPH + H+ (R07418, EC 1.2.1.99). Catalysed by 4-(gamma-glutamylamino)butanal dehydrogenase: BW21_2646, BW21_3850.
(4) 4-(L-gamma-Glutamylamino)butanoate => 4-Aminobutanoate. Reaction R07419. No gene is listed for this step.

Further reactions:
  N4-Acetylaminobutanal => 4-Acetamidobutanoate. N4-Acetylaminobutanal + NAD+ + H2O <=> 4-Acetamidobutanoate + NADH + H+ (R05050, EC 1.2.1.3). Catalysed by aldehyde dehydrogenase (NAD+): BW21_1874, BW21_2950.
  (S)-1-Pyrroline-5-carboxylate <=> L-Proline. L-Proline + NAD+ <=> (S)-1-Pyrroline-5-carboxylate + NADH + H+ (R01248, EC 1.5.1.2). Catalysed by pyrroline-5-carboxylate reductase: proC.
  4-Guanidinobutanamide => 4-Guanidinobutanoate. 4-Guanidinobutanamide + H2O <=> 4-Guanidinobutanoate + Ammonia (R03180, EC 3.5.1.4). Catalysed by amidase: BW21_2793, BW21_352, BW21_3677, BW21_5417, BW21_5423.
  4-Guanidinobutanoate <=> 4-Aminobutanoate. 4-Guanidinobutanoate + H2O <=> 4-Aminobutanoate + Urea (R01990, EC 3.5.3.7). Catalysed by guanidinobutyrase: speB (BW21_6078).
  N-Carbamoylputrescine => Putrescine. N-Carbamoylputrescine + H2O <=> Putrescine + CO2 + Ammonia (R01152, EC 3.5.1.53). Catalysed by N-carbamoylputrescine amidase: aguB (BW21_98).
  4-Aminobutyraldehyde => 4-Aminobutanoate. 4-Aminobutyraldehyde + NADP+ + H2O <=> 4-Aminobutanoate + NADPH + H+ (R01986, EC 1.2.1.3). Catalysed by aldehyde dehydrogenase (NAD+): BW21_1874, BW21_2950.
  4-Aminobutyraldehyde => 4-Aminobutanoate. 4-Aminobutyraldehyde + NAD+ + H2O <=> 4-Aminobutanoate + NADH + H+ (R02549, EC 1.2.1.19, 1.2.1.3). Catalysed by aldehyde dehydrogenase (NAD+): BW21_1874, BW21_2950; aminobutyraldehyde dehydrogenase: BW21_4915.
  Putrescine => N-Acetylputrescine. Acetyl-CoA + Putrescine <=> CoA + N-Acetylputrescine (R01154, EC 2.3.1.57). Catalysed by diamine N-acetyltransferase: speG (BW21_110).
  Putrescine => 4-Aminobutyraldehyde. Putrescine + Pyruvate <=> 4-Aminobutyraldehyde + L-Alanine (R08714, EC 2.6.1.113). Catalysed by putrescine---pyruvate transaminase: BW21_1447, BW21_3854.
  Carboxyspermidine => Spermidine. Carboxyspermidine <=> Spermidine + CO2 (R09081, EC 4.1.1.96). Catalysed by carboxynorspermidine decarboxylase: BW21_5936.
  Creatinine => N-Methylhydantoin. Creatinine + H2O <=> N-Methylhydantoin + Ammonia (R02922, EC 3.5.4.21). Catalysed by cytosine/creatinine deaminase: BW21_5261.
  L-Glutamate 5-semialdehyde => L-Glutamate. L-Glutamate 5-semialdehyde + NAD+ + H2O <=> L-Glutamate + NADH + H+ (R00245, EC 1.2.1.88). Catalysed by RHH-type transcriptional regulator, proline utilization regulon repressor / proline dehydrogenase / delta 1-pyrroline-5-carboxylate dehydrogenase: BW21_245.
  (S)-1-Pyrroline-5-carboxylate => L-Glutamate. (S)-1-Pyrroline-5-carboxylate + NAD+ + 2 H2O <=> L-Glutamate + NADH + H+ (R00707, EC 1.2.1.88). Catalysed by RHH-type transcriptional regulator, proline utilization regulon repressor / proline dehydrogenase / delta 1-pyrroline-5-carboxylate dehydrogenase: BW21_245.
  L-1-Pyrroline-3-hydroxy-5-carboxylate => Hydroxyproline. Hydroxyproline + NAD+ <=> L-1-Pyrroline-3-hydroxy-5-carboxylate + NADH + H+ (R03291, EC 1.5.1.2). Catalysed by pyrroline-5-carboxylate reductase: proC.
  L-1-Pyrroline-3-hydroxy-5-carboxylate => Hydroxyproline. Hydroxyproline + NADP+ <=> L-1-Pyrroline-3-hydroxy-5-carboxylate + NADPH + H+ (R03293, EC 1.5.1.2). Catalysed by pyrroline-5-carboxylate reductase: proC.
  L-4-Hydroxyglutamate semialdehyde => L-erythro-4-Hydroxyglutamate. L-erythro-4-Hydroxyglutamate + NADH + H+ <=> L-4-Hydroxyglutamate semialdehyde + NAD+ + H2O (R05051, EC 1.2.1.88). Catalysed by RHH-type transcriptional regulator, proline utilization regulon repressor / proline dehydrogenase / delta 1-pyrroline-5-carboxylate dehydrogenase: BW21_245.
  L-erythro-4-Hydroxyglutamate => (4R)-4-Hydroxy-2-oxoglutarate. D-Aspartate + (4R)-4-Hydroxy-2-oxoglutarate <=> Oxaloacetate + L-erythro-4-Hydroxyglutamate (R05053, EC 2.6.1.21). Catalysed by D-alanine transaminase: BW21_3475.
  L-1-Pyrroline-3-hydroxy-5-carboxylate => L-erythro-4-Hydroxyglutamate. L-1-Pyrroline-3-hydroxy-5-carboxylate + NAD+ + 2 H2O <=> L-erythro-4-Hydroxyglutamate + NADH + H+ (R04444, EC 1.2.1.88). Catalysed by RHH-type transcriptional regulator, proline utilization regulon repressor / proline dehydrogenase / delta 1-pyrroline-5-carboxylate dehydrogenase: BW21_245.
  L-1-Pyrroline-3-hydroxy-5-carboxylate => L-erythro-4-Hydroxyglutamate. L-1-Pyrroline-3-hydroxy-5-carboxylate + NADP+ + 2 H2O <=> L-erythro-4-Hydroxyglutamate + NADPH + H+ (R04445, EC 1.2.1.88). Catalysed by RHH-type transcriptional regulator, proline utilization regulon repressor / proline dehydrogenase / delta 1-pyrroline-5-carboxylate dehydrogenase: BW21_245.
  1-Pyrroline-2-carboxylate => L-Proline. L-Proline + NAD+ <=> 1-Pyrroline-2-carboxylate + NADH + H+ (R01246, EC 1.5.1.1). Catalysed by 1-piperideine-2-carboxylate/1-pyrroline-2-carboxylate reductase [NAD(P)H]: BW21_5442.
  1-Pyrroline-2-carboxylate => L-Proline. L-Proline + NADP+ <=> 1-Pyrroline-2-carboxylate + NADPH + H+ (R01249, EC 1.5.1.1). Catalysed by 1-piperideine-2-carboxylate/1-pyrroline-2-carboxylate reductase [NAD(P)H]: BW21_5442.
  Peptide => L-Proline. Peptide + H2O <=> L-Proline + Peptide (R00135, EC 3.4.11.5). Catalysed by proline iminopeptidase: pip (BW21_4050).
  Carboxynorspermidine => Norspermidine. Carboxynorspermidine <=> Norspermidine + CO2 (R09082, EC 4.1.1.96). Catalysed by carboxynorspermidine decarboxylase: BW21_5936.

Modules complete in this genome:
  Proline biosynthesis, glutamate => proline (M00015)
  Arginine succinyltransferase pathway, arginine => glutamate (M00879)
  Proline degradation, proline => glutamate (M00970)
